# Cardiolipin Biosynthesis CL(i-12:0/i-13:0/a-25:0/i-20:0) (SMP0051490, PW052398)

Organism: Homo sapiens
Category: Disease

## Reactions and transport
1. NADH + Dihydroxyacetone phosphate + Hydrogen Ion => NAD + Glycerol 3-phosphate; enzyme: Glycerol-3-phosphate dehydrogenase [NAD(+)], cytoplasmic (GPD1)
2. Isododecanoyl-CoA + Glycerol 3-phosphate => Coenzyme A + LPA(i-12:0/0:0); enzyme: Glycerol-3-phosphate acyltransferase 1, mitochondrial (GPAM)
3. LPA(i-12:0/0:0) + Isotridecanoyl-CoA => PA(i-12:0/i-13:0) + Coenzyme A; enzyme: 1-acyl-sn-glycerol-3-phosphate acyltransferase epsilon (AGPAT5)
4. PA(i-12:0/i-13:0) + Cytidine triphosphate => Pyrophosphate + CDP-DG(i-12:0/i-13:0); enzyme: Phosphatidate cytidylyltransferase 2 (CDS2); EC 2.7.7.41
5. CDP-DG(i-12:0/i-13:0) + Glycerol 3-phosphate => Cytidine monophosphate + PGP(i-12:0/i-13:0); enzyme: CDP-diacylglycerol--glycerol-3-phosphate 3-phosphatidyltransferase, mitochondrial (PGS1); EC 2.7.8.5
6. Water + PGP(i-12:0/i-13:0) => PG(i-12:0/i-13:0) + Phosphate; enzyme: Phosphatidylglycerophosphatase and protein-tyrosine phosphatase 1 (PTPMT1)
7. PG(i-12:0/i-13:0) + CDP-DG(a-25:0/i-20:0) => Cytidine monophosphate + CL(i-12:0/i-13:0/a-25:0/i-20:0); enzyme: Cardiolipin synthase (CRLS1)

## Linked pathways
Glycolysis via Dihydroxyacetone phosphate

## Proteins
Phosphatidate cytidylyltransferase 2 (CDS2, O95674); Cardiolipin synthase (CRLS1, Q9UJA2); CDP-diacylglycerol--glycerol-3-phosphate 3-phosphatidyltransferase, mitochondrial (PGS1, Q32NB8); Glycerol-3-phosphate acyltransferase 1, mitochondrial (GPAM, Q9HCL2); Glycerol-3-phosphate dehydrogenase [NAD(+)], cytoplasmic (GPD1, P21695); Phosphatidylglycerophosphatase and protein-tyrosine phosphatase 1 (PTPMT1, Q8WUK0); 1-acyl-sn-glycerol-3-phosphate acyltransferase epsilon (AGPAT5, Q9NUQ2)

## Metabolites
CDP-DG(a-25:0/i-20:0); CDP-DG(i-12:0/i-13:0); CL(i-12:0/i-13:0/a-25:0/i-20:0); Coenzyme A; Cytidine monophosphate; Cytidine triphosphate; Dihydroxyacetone phosphate; Glycerol 3-phosphate; Hydrogen Ion; Isododecanoyl-CoA; Isotridecanoyl-CoA; LPA(i-12:0/0:0); NAD; NADH; PA(i-12:0/i-13:0); PG(i-12:0/i-13:0); PGP(i-12:0/i-13:0); Phosphate; Pyrophosphate; Water

## Description
Cardiolipin (CL) is an important component of the inner mitochondrial membrane where it constitutes about 20% of the total lipid composition. It is essential for the optimal function of numerous enzymes that are involved in mitochondrial energy metabolism. (Wikipedia) Cardiolipin biosynthesis occurs mainly in the mitochondria, but there also exists an alternative synthesis route for CDP-diacylglycerol that takes place in the endoplasmic reticulum. This second route may supplement this pathway. All membrane-localized enzymes are coloured dark green in the image. First, dihydroxyacetone phosphate (or glycerone phosphate) from glycolysis is used by the cytosolic enzyme glycerol-3-phosphate dehydrogenase [NAD(+)] to synthesize sn-glycerol 3-phosphate. Second, the mitochondrial outer membrane enzyme glycerol-3-phosphate acyltransferase esterifies an acyl-group to the sn-1 position of sn-glycerol 3-phosphate to form 1-acyl-sn-glycerol 3-phosphate (lysophosphatidic acid or LPA). Third, the enzyme 1-acyl-sn-glycerol-3-phosphate acyltransferase converts LPA into phosphatidic acid (PA or 1,2-diacyl-sn-glycerol 3-phosphate) by esterifying an acyl-group to the sn-2 position of the glycerol backbone. PA is then transferred to the inner mitochondrial membrane to continue cardiolipin synthesis. Fourth, magnesium-dependent phosphatidate cytidylyltransferase catalyzes the conversion of PA into CDP-diacylglycerol. Fifth, CDP-diacylglycerol--glycerol-3-phosphate 3-phosphatidyltransferase synthesizes phosphatidylglycerophosphate (PGP). Sixth, phosphatidylglycerophosphatase and protein-tyrosine phosphatase dephosphorylates PGP to form phosphatidylglycerol (PG). Last, cardiolipin synthase catalyzes the synthesis of cardiolipin by transferring a phosphatidyl group from a second CDP-diacylglycerol to PG. It requires a divalent metal cation cofactor. Newly synthesized cardiolipins undergo remodeling, a process carried out by the enzyme tafazzin. A mutated tafazzin gene disrupts this post-synthetic remodeling and causes Barth syndrome (BTHS), an X-linked human disease (PMID: 16973164). BTHS patients seem to lack acyl specificity and consequently, many potential cardiolipin species can exist (PMID: 16226238).

## References
PMID 16678169, PMID 21173190, PMID 22409430, PMID 18238778, PMID 16460752, PMID 24549054, PMID 7772607, PMID 14702039, PMID 17974005